SRR9205807.asm1 (Gibbons-Lab/2021_microbiome_course_data): Energy Production and Conversion
Organism: an organism or community that the file does not name
4 reactions and 3 genes.
The model file names no subsystems; reactions are grouped by the subsystem or pathway that their identifiers have in BiGG, VMH, KEGG or MetaCyc, so a group may be only a fragment of its pathway.

1. Acetyl-CoA synthetase (ACS_1)
   Acetate + ATP + CoA → Acetyl-CoA + AMP + Diphosphate  (cytosol)
   Genes: k141_2_161

2. Phosphofructokinase (s7p) (PFK_4)
   ATP + Sedoheptulose 7-phosphate → ADP + Sedoheptulose 1,7-bisphosphate + H+  (cytosol)
   Genes: k141_2_106

3. D-ribulokinase (reversible) (RBK_Dr_1)
   ATP + D-Ribulose → ADP + D-Ribulose 5-phosphate + H+  (cytosol)

4. Succinate dehydrogenase dehydrogenase (menaquinone 8 as acceptor) (SUCD2)
   FAD + 2 H+ + Menaquinone 7 + Succinate → FADH2 + Fumarate + Menaquinol 7  (cytosol)
   Genes: k141_2_93

Genes: k141_2_161, k141_2_106, k141_2_93